Metabolic pathways - Monodelphis domestica (gray short-tailed opossum) (part 3 of 14)
KEGG pathway mdo01100
Organism: Monodelphis domestica (gray short-tailed opossum) (Eukaryotes > Animals > Mammals > Didelphimorphia)
Genes are placed on KEGG's reference pathway by orthology. The organism may not use every step.

## Heme biosynthesis, animals and fungi, glycine => heme (module M00868, complete in this genome)
Step 8: Protoporphyrin <=> Heme. Protoporphyrin + Fe2+ <=> Heme + 2 H+ (R00310, EC 4.98.1.1). Catalysed by protoporphyrin/coproporphyrin ferrochelatase: FECH (100022272).

## beta-Oxidation, peroxisome, tri/dihydroxycholestanoyl-CoA => choloyl/chenodeoxycholoyl-CoA (module M00862, complete in this genome)
Step 1: (25S)-3alpha,7alpha,12alpha-Trihydroxy-5beta-cholestan-26-oyl-CoA <=> (24E)-3alpha,7alpha,12alpha-Trihydroxy-5beta-cholest-24-enoyl-CoA. (25S)-3alpha,7alpha,12alpha-Trihydroxy-5beta-cholestan-26-oyl-CoA + Acceptor <=> (24E)-3alpha,7alpha,12alpha-Trihydroxy-5beta-cholest-24-enoyl-CoA + Reduced acceptor (R08735, EC 1.17.99.3). Catalysed by 3alpha,7alpha,12alpha-trihydroxy-5beta-cholestanoyl-CoA 24-hydroxylase: ACOX2 (100028782).
Step 2: (24E)-3alpha,7alpha,12alpha-Trihydroxy-5beta-cholest-24-enoyl-CoA <=> (24R,25R)-3alpha,7alpha,12alpha,24-Tetrahydroxy-5beta-cholestanoyl-CoA. (24R,25R)-3alpha,7alpha,12alpha,24-Tetrahydroxy-5beta-cholestanoyl-CoA <=> (24E)-3alpha,7alpha,12alpha-Trihydroxy-5beta-cholest-24-enoyl-CoA + H2O (R04813, EC 4.2.1.107). Catalysed by (3R)-3-hydroxyacyl-CoA dehydrogenase / 3a,7a,12a-trihydroxy-5b-cholest-24-enoyl-CoA hydratase / enoyl-CoA hydratase 2: HSD17B4.
Step 3: (24R,25R)-3alpha,7alpha,12alpha,24-Tetrahydroxy-5beta-cholestanoyl-CoA <=> 3alpha,7alpha,12alpha-Trihydroxy-5beta-24-oxocholestanoyl-CoA. (24R,25R)-3alpha,7alpha,12alpha,24-Tetrahydroxy-5beta-cholestanoyl-CoA + NAD+ <=> 3alpha,7alpha,12alpha-Trihydroxy-5beta-24-oxocholestanoyl-CoA + NADH + H+ (R04812, EC 1.1.1.-). Catalysed by (3R)-3-hydroxyacyl-CoA dehydrogenase / 3a,7a,12a-trihydroxy-5b-cholest-24-enoyl-CoA hydratase / enoyl-CoA hydratase 2: HSD17B4.
Step 4: 3alpha,7alpha,12alpha-Trihydroxy-5beta-24-oxocholestanoyl-CoA <=> Choloyl-CoA. Propanoyl-CoA + Choloyl-CoA <=> CoA + 3alpha,7alpha,12alpha-Trihydroxy-5beta-24-oxocholestanoyl-CoA (R03719, EC 2.3.1.176). Catalysed by sterol carrier protein 2: SCP2.
Step 5: New starting compound: (25S)-3alpha,7alpha-Dihydroxy-5beta-cholestanoyl-CoA <=> (24E)-3alpha,7alpha-Dihydroxy-5beta-cholest-24-enoyl-CoA. (25S)-3alpha,7alpha-Dihydroxy-5beta-cholestanoyl-CoA + Acceptor <=> (24E)-3alpha,7alpha-Dihydroxy-5beta-cholest-24-enoyl-CoA + Reduced acceptor (R08740, EC 1.17.99.3). Catalysed by 3alpha,7alpha,12alpha-trihydroxy-5beta-cholestanoyl-CoA 24-hydroxylase: ACOX2.
Step 6: (24E)-3alpha,7alpha-Dihydroxy-5beta-cholest-24-enoyl-CoA <=> (24R,25R)-3alpha,7alpha,24-Trihydroxy-5beta-cholestanoyl-CoA. (24E)-3alpha,7alpha-Dihydroxy-5beta-cholest-24-enoyl-CoA + H2O <=> (24R,25R)-3alpha,7alpha,24-Trihydroxy-5beta-cholestanoyl-CoA (R04809, EC 4.2.1.107). Catalysed by (3R)-3-hydroxyacyl-CoA dehydrogenase / 3a,7a,12a-trihydroxy-5b-cholest-24-enoyl-CoA hydratase / enoyl-CoA hydratase 2: HSD17B4.
Step 7: (24R,25R)-3alpha,7alpha,24-Trihydroxy-5beta-cholestanoyl-CoA <=> 3alpha,7alpha-Dihydroxy-5beta-24-oxocholestanoyl-CoA. (24R,25R)-3alpha,7alpha,24-Trihydroxy-5beta-cholestanoyl-CoA + NAD+ <=> 3alpha,7alpha-Dihydroxy-5beta-24-oxocholestanoyl-CoA + NADH + H+ (R04810, EC 1.1.1.-). Catalysed by (3R)-3-hydroxyacyl-CoA dehydrogenase / 3a,7a,12a-trihydroxy-5b-cholest-24-enoyl-CoA hydratase / enoyl-CoA hydratase 2: HSD17B4.
Step 8: 3alpha,7alpha-Dihydroxy-5beta-24-oxocholestanoyl-CoA <=> Chenodeoxycholoyl-CoA. Propanoyl-CoA + Chenodeoxycholoyl-CoA <=> CoA + 3alpha,7alpha-Dihydroxy-5beta-24-oxocholestanoyl-CoA (R04811, EC 2.3.1.176). Catalysed by sterol carrier protein 2: SCP2.

## NAD biosynthesis, tryptophan => quinolinate => NAD (module M00912, complete in this genome)
Step 1: L-Tryptophan <=> L-Formylkynurenine. L-Tryptophan + Oxygen <=> L-Formylkynurenine (R00678, EC 1.13.11.11, 1.13.11.52). Catalysed by tryptophan 2,3-dioxygenase: TDO2 (100023852); indoleamine 2,3-dioxygenase: IDO1 (100032999), IDO2 (100033003).
Step 2: L-Formylkynurenine <=> L-Kynurenine. L-Formylkynurenine + H2O <=> Formate + L-Kynurenine (R01959, EC 3.5.1.9). Catalysed by arylformamidase: AFMID (100031085).
Step 3: L-Kynurenine <=> 3-Hydroxy-L-kynurenine. L-Kynurenine + Oxygen + NADPH + H+ <=> 3-Hydroxy-L-kynurenine + NADP+ + H2O (R01960, EC 1.14.13.9). Catalysed by kynurenine 3-monooxygenase: KMO (100027721).
Step 4: 3-Hydroxy-L-kynurenine <=> 3-Hydroxyanthranilate. 3-Hydroxy-L-kynurenine + H2O <=> 3-Hydroxyanthranilate + L-Alanine (R02668, EC 3.7.1.3). Catalysed by kynureninase: KYNU (100017601).
Step 5: 3-Hydroxyanthranilate <=> 2-Amino-3-carboxymuconate semialdehyde. 3-Hydroxyanthranilate + Oxygen <=> 2-Amino-3-carboxymuconate semialdehyde (R02665, EC 1.13.11.6). Catalysed by 3-hydroxyanthranilate 3,4-dioxygenase: HAAO (100033379).
Step 6: 2-Amino-3-carboxymuconate semialdehyde <=> Quinolinate. Quinolinate + H2O <=> 2-Amino-3-carboxymuconate semialdehyde (R04293). Non-enzymatic.
Step 7: Quinolinate <=> Nicotinate D-ribonucleotide. Nicotinate D-ribonucleotide + Diphosphate + CO2 <=> Quinolinate + 5-Phospho-alpha-D-ribose 1-diphosphate (R03348, EC 2.4.2.19). Catalysed by nicotinate-nucleotide pyrophosphorylase (carboxylating): QPRT (100017348).
Step 8: Nicotinate D-ribonucleotide <=> Deamino-NAD+. ATP + Nicotinate D-ribonucleotide <=> Diphosphate + Deamino-NAD+ (R03005, EC 2.7.7.1, 2.7.7.18). Catalysed by nicotinamide mononucleotide adenylyltransferase: NMNAT2 (100018288), NMNAT3 (100024807), NMNAT1 (103094330).
Step 9: Deamino-NAD+ <=> NAD+. ATP + Deamino-NAD+ + L-Glutamine + H2O <=> AMP + Diphosphate + NAD+ + L-Glutamate (R00257, EC 6.3.5.1). Catalysed by NAD+ synthase (glutamine-hydrolysing): NADSYN1 (100617929).

## Ubiquinone biosynthesis, eukaryotes, 4-hydroxybenzoate + polyprenyl-PP => ubiquinone (module M00128, complete in this genome)
Step 1: 4-Hydroxybenzoate + all-trans-Polyprenyl diphosphate <=> 4-Hydroxy-3-polyprenylbenzoate. all-trans-Polyprenyl diphosphate + 4-Hydroxybenzoate <=> 4-Hydroxy-3-polyprenylbenzoate + Diphosphate (R05000, EC 2.5.1.39). Catalysed by 4-hydroxybenzoate polyprenyltransferase: COQ2 (100026201).
Step 2: 4-Hydroxy-3-polyprenylbenzoate <=> 3,4-Dihydroxy-5-polyprenylbenzoate. 4-Hydroxy-3-polyprenylbenzoate + 2 Reduced [2Fe-2S] ferredoxin + Oxygen + 2 H+ <=> 3,4-Dihydroxy-5-polyprenylbenzoate + 2 Oxidized [2Fe-2S] ferredoxin + H2O (R08770, EC 1.14.15.45). Catalysed by 4-hydroxy-3-polyprenylbenzoate 5-hydroxylase / 2-methoxy-6-polyprenylphenol 4-hydroxylase: COQ6 (100024139).
Step 3: 3,4-Dihydroxy-5-polyprenylbenzoate <=> 3-Methoxy-4-hydroxy-5-polyprenylbenzoate. 3,4-Dihydroxy-5-polyprenylbenzoate + S-Adenosyl-L-methionine <=> 3-Methoxy-4-hydroxy-5-polyprenylbenzoate + S-Adenosyl-L-homocysteine (R08771, EC 2.1.1.114). Catalysed by polyprenyldihydroxybenzoate methyltransferase / 3-demethylubiquinol 3-O-methyltransferase: COQ3 (100027296).
Step 4: 3-Methoxy-4-hydroxy-5-polyprenylbenzoate <=> 2-Polyprenyl-6-methoxyphenol. 3-Methoxy-4-hydroxy-5-polyprenylbenzoate <=> 2-Polyprenyl-6-methoxyphenol + CO2 (R08772, EC 4.1.1.130). Catalysed by 4-hydroxy-3-methoxy-5-polyprenylbenzoate decarboxylase: COQ4 (100012801).
Step 5: 2-Polyprenyl-6-methoxyphenol <=> 2-Methoxy-6-all-trans-polyprenyl-1,4-benzoquinol. 2-Polyprenyl-6-methoxyphenol + 2 Reduced [2Fe-2S] ferredoxin + Oxygen + 2 H+ <=> 2-Methoxy-6-all-trans-polyprenyl-1,4-benzoquinol + 2 Oxidized [2Fe-2S] ferredoxin + H2O (R13426, EC 1.14.15.46). Catalysed by 4-hydroxy-3-polyprenylbenzoate 5-hydroxylase / 2-methoxy-6-polyprenylphenol 4-hydroxylase: COQ6.
Step 6: 2-Methoxy-6-all-trans-polyprenyl-1,4-benzoquinol <=> 5-Methoxy-2-methyl-3-(all-trans-polyprenyl)benzene-1,4-diol. S-Adenosyl-L-methionine + 2-Methoxy-6-all-trans-polyprenyl-1,4-benzoquinol <=> S-Adenosyl-L-homocysteine + 5-Methoxy-2-methyl-3-(all-trans-polyprenyl)benzene-1,4-diol (R09737, EC 2.1.1.201). Catalysed by 2-methoxy-6-polyprenyl-1,4-benzoquinol methylase: COQ5 (100025992).
Step 7: 5-Methoxy-2-methyl-3-(all-trans-polyprenyl)benzene-1,4-diol => 2-Polyprenyl-3-methyl-6-methoxy-1,4-benzoquinone. Reaction R13456. No gene is listed for this step.
Step 8: 2-Polyprenyl-3-methyl-6-methoxy-1,4-benzoquinone <=> 2-Polyprenyl-3-methyl-5-hydroxy-6-methoxy-1,4-benzoquinone. 2-Polyprenyl-3-methyl-6-methoxy-1,4-benzoquinone + NADH + Oxygen <=> 2-Polyprenyl-3-methyl-5-hydroxy-6-methoxy-1,4-benzoquinone + NAD+ + H2O (R13408, EC 1.14.13.253). Catalysed by 3-demethoxyubiquinone 3-hydroxylase (NADH): COQ7 (100025859).
Step 9: 2-Polyprenyl-3-methyl-5-hydroxy-6-methoxy-1,4-benzoquinone <=> Ubiquinone. 2-Polyprenyl-3-methyl-5-hydroxy-6-methoxy-1,4-benzoquinone + S-Adenosyl-L-methionine <=> Ubiquinone + S-Adenosyl-L-homocysteine (R08781, EC 2.1.1.64). Catalysed by polyprenyldihydroxybenzoate methyltransferase / 3-demethylubiquinol 3-O-methyltransferase: COQ3.

## Ascorbate biosynthesis, animals, glucose-1P => ascorbate (module M00129, complete in this genome)
Step 1: D-Glucose 1-phosphate <=> UDP-glucose. UTP + D-Glucose 1-phosphate <=> Diphosphate + UDP-glucose (R00289, EC 2.7.7.9). Catalysed by UTP--glucose-1-phosphate uridylyltransferase: UGP2 (100033313).
Step 2: UDP-glucose <=> UDP-glucuronate. Reaction R00286 (UGDH), as in step 1 of module M00014.
Step 3: UDP-glucuronate <=> beta-D-Glucuronoside. Reaction R01383 (UGT2A1, 100025419, 100025445, 100025470, 100025642), as in step 2 of module M00014.
Step 4: beta-D-Glucuronoside <=> D-Glucuronate. Reaction R01478 (GUSB, KL), as in step 3 of module M00014.
Step 5: D-Glucuronate <=> L-Gulonate. Reaction R01481 (AKR1A1), as in step 4 of module M00014.
Step 6: L-Gulonate <=> L-Gulono-1,4-lactone. L-Gulono-1,4-lactone + H2O <=> L-Gulonate (R02933, EC 3.1.1.17). Catalysed by gluconolactonase: 100010821, 100011551.
Step 7: L-Gulono-1,4-lactone => Ascorbate. L-Gulono-1,4-lactone + Oxygen <=> L-xylo-Hexulonolactone + Hydrogen peroxide (R03184, EC 1.1.3.8). Catalysed by L-gulonolactone oxidase: 100030569. Then: Ascorbate <=> L-xylo-Hexulonolactone (R00647). Non-enzymatic. Alternatively: L-Gulono-1,4-lactone + Oxygen <=> Ascorbate + Hydrogen peroxide (R10053, EC 1.1.3.8). Catalysed by L-gulonolactone oxidase: 100030569.

## Tryptophan metabolism, tryptophan => kynurenine => 2-aminomuconate (module M00038, complete in this genome)
Step 1: L-Tryptophan <=> L-Formylkynurenine. Reaction R00678 (TDO2, IDO1, IDO2), as in step 1 of module M00912.
Step 2: L-Formylkynurenine <=> L-Kynurenine. Reaction R01959 (AFMID), as in step 2 of module M00912.
Step 3: L-Kynurenine <=> 3-Hydroxy-L-kynurenine. Reaction R01960 (KMO), as in step 3 of module M00912.
Step 4: 3-Hydroxy-L-kynurenine <=> 3-Hydroxyanthranilate. Reaction R02668 (KYNU), as in step 4 of module M00912.
Step 5: 3-Hydroxyanthranilate <=> 2-Amino-3-carboxymuconate semialdehyde. Reaction R02665 (HAAO), as in step 5 of module M00912.
Step 6: 2-Amino-3-carboxymuconate semialdehyde <=> 2-Aminomuconate semialdehyde. 2-Amino-3-carboxymuconate semialdehyde <=> 2-Aminomuconate semialdehyde + CO2 (R04323, EC 4.1.1.45). Catalysed by aminocarboxymuconate-semialdehyde decarboxylase: ACMSD (100015778).
Step 7: 2-Aminomuconate semialdehyde <=> 2-Aminomuconate. 2-Aminomuconate semialdehyde + NAD+ + H2O <=> 2-Aminomuconate + H+ + NADH (R03889, EC 1.2.1.32). Catalysed by aminomuconate-semialdehyde dehydrogenase: ALDH8A1 (100025461).

## C5 isoprenoid biosynthesis, mevalonate pathway (module M00095, complete in this genome)
Step 1: Acetyl-CoA <=> Acetoacetyl-CoA. Reaction R00238 (ACAT1, ACAT2, ACAA2, HADHB, ACAA1), as in step 28 of module M00087.
Step 2: Acetoacetyl-CoA + Acetyl-CoA <=> (S)-3-Hydroxy-3-methylglutaryl-CoA. (S)-3-Hydroxy-3-methylglutaryl-CoA + CoA <=> Acetyl-CoA + H2O + Acetoacetyl-CoA (R01978, EC 2.3.3.10). Catalysed by hydroxymethylglutaryl-CoA synthase: HMGCS2 (100012927), HMGCS1 (100012956).
Step 3: (S)-3-Hydroxy-3-methylglutaryl-CoA <=> (R)-Mevalonate. (R)-Mevalonate + CoA + 2 NADP+ <=> (S)-3-Hydroxy-3-methylglutaryl-CoA + 2 NADPH + 2 H+ (R02082, EC 1.1.1.34). Catalysed by hydroxymethylglutaryl-CoA reductase (NADPH): HMGCR (100014439).
Step 4: (R)-Mevalonate <=> (R)-5-Phosphomevalonate. ATP + (R)-Mevalonate <=> ADP + (R)-5-Phosphomevalonate (R02245, EC 2.7.1.36). Catalysed by mevalonate kinase: MVK (100016213).
Step 5: (R)-5-Phosphomevalonate <=> (R)-5-Diphosphomevalonate. ATP + (R)-5-Phosphomevalonate <=> ADP + (R)-5-Diphosphomevalonate (R03245, EC 2.7.4.2). Catalysed by phosphomevalonate kinase: PMVK (100021196).
Step 6: (R)-5-Diphosphomevalonate <=> Isopentenyl diphosphate. ATP + (R)-5-Diphosphomevalonate <=> ADP + Orthophosphate + Isopentenyl diphosphate + CO2 (R01121, EC 4.1.1.33). Catalysed by diphosphomevalonate decarboxylase: MVD (100026108).
Step 7: Isopentenyl diphosphate <=> Dimethylallyl diphosphate (R01123, EC 5.3.3.2). Catalysed by isopentenyl-diphosphate Delta-isomerase: 100021550, 100021613, 100021638, 100022790.

## Purine degradation, xanthine => urea (module M00546, complete in this genome)
Step 1: Xanthine <=> Urate. Reaction R02103 (XDH), as in step 7 of module M00958. Alternatively: Reaction R02107 (XDH), as in step 7 of module M00958.
Step 2: Urate <=> 5-Hydroxyisourate. Urate + Oxygen + H2O <=> 5-Hydroxyisourate + Hydrogen peroxide (R02106, EC 1.7.3.3). Catalysed by urate oxidase: 100012925.
Step 3: 5-Hydroxyisourate <=> 5-Hydroxy-2-oxo-4-ureido-2,5-dihydro-1H-imidazole-5-carboxylate. 5-Hydroxyisourate + H2O <=> 5-Hydroxy-2-oxo-4-ureido-2,5-dihydro-1H-imidazole-5-carboxylate (R06601, EC 3.5.2.17). Catalysed by 5-hydroxyisourate hydrolase: 100027752.
Step 4: 5-Hydroxy-2-oxo-4-ureido-2,5-dihydro-1H-imidazole-5-carboxylate <=> (S)-Allantoin. 5-Hydroxy-2-oxo-4-ureido-2,5-dihydro-1H-imidazole-5-carboxylate <=> (S)-Allantoin + CO2 (R06604, EC 4.1.1.97). Catalysed by 2-oxo-4-hydroxy-4-carboxy-5-ureidoimidazoline decarboxylase: URAD (100025244).
Step 5: (S)-Allantoin <=> Allantoate. (S)-Allantoin + H2O <=> Allantoate (R02425, EC 3.5.2.5). Catalysed by allantoinase: 100021695.
Step 6: Allantoate <=> Urea. Allantoate + H2O <=> (S)-Ureidoglycolate + Urea (R02422, EC 3.5.3.4). Catalysed by allantoicase: ALLC (100032281).

## Steroid hormone biosynthesis, cholesterol => pregnenolone => progesterone (module M00107, complete in this genome)
Step 1: Cholesterol <=> 20alpha-Hydroxycholesterol. Cholesterol + Oxygen + 2 H+ + 2 Reduced adrenal ferredoxin <=> 20alpha-Hydroxycholesterol + H2O + 2 Oxidized adrenal ferredoxin (R01454, EC 1.14.15.6). Catalysed by cholesterol monooxygenase (side-chain-cleaving): CYP11A1 (100029519).
Step 2: 20alpha-Hydroxycholesterol <=> 20alpha,22beta-Dihydroxycholesterol. 20alpha-Hydroxycholesterol + Oxygen + 2 Reduced adrenal ferredoxin + 2 H+ <=> 20alpha,22beta-Dihydroxycholesterol + H2O + 2 Oxidized adrenal ferredoxin (R04854, EC 1.14.15.6). Catalysed by cholesterol monooxygenase (side-chain-cleaving): CYP11A1.
Step 3: From the substrate of step 1: Cholesterol <=> 22(R)-Hydroxycholesterol. Cholesterol + Oxygen + 2 Reduced adrenal ferredoxin + 2 H+ <=> 22(R)-Hydroxycholesterol + H2O + 2 Oxidized adrenal ferredoxin (R02723, EC 1.14.15.6). Catalysed by cholesterol monooxygenase (side-chain-cleaving): CYP11A1.
Step 4: 22(R)-Hydroxycholesterol <=> 20alpha,22beta-Dihydroxycholesterol. 22(R)-Hydroxycholesterol + Oxygen + 2 Reduced adrenal ferredoxin + 2 H+ <=> 20alpha,22beta-Dihydroxycholesterol + H2O + 2 Oxidized adrenal ferredoxin (R04855, EC 1.14.15.6). Catalysed by cholesterol monooxygenase (side-chain-cleaving): CYP11A1.
Step 5: 20alpha,22beta-Dihydroxycholesterol <=> Pregnenolone. 20alpha,22beta-Dihydroxycholesterol + Oxygen + 2 Reduced adrenal ferredoxin + 2 H+ <=> 4-Methylpentanal + Pregnenolone + 2 H2O + 2 Oxidized adrenal ferredoxin (R03933, EC 1.14.15.6). Catalysed by cholesterol monooxygenase (side-chain-cleaving): CYP11A1.
Step 6: Pregnenolone <=> Progesterone. Pregnenolone + NAD+ <=> Progesterone + NADH + H+ (R02216, EC 1.1.1.145, 5.3.3.1). Catalysed by 3beta-hydroxy-Delta5-steroid dehydrogenase / steroid Delta-isomerase: 100012668.

## C19/C18-Steroid hormone biosynthesis, pregnenolone => androstenedione => estrone (module M00110, complete in this genome)
Step 1: Pregnenolone <=> 17alpha-Hydroxypregnenolone. Pregnenolone + [Reduced NADPH---hemoprotein reductase] + Oxygen <=> 17alpha-Hydroxypregnenolone + [Oxidized NADPH---hemoprotein reductase] + H2O (R03783, EC 1.14.14.19). Catalysed by steroid 17alpha-monooxygenase / 17alpha-hydroxyprogesterone deacetylase: CYP17A1 (100028896).
Step 2: 17alpha-Hydroxypregnenolone <=> Dehydroepiandrosterone. 17alpha-Hydroxypregnenolone + [Reduced NADPH---hemoprotein reductase] + Oxygen <=> Dehydroepiandrosterone + Acetate + [Oxidized NADPH---hemoprotein reductase] + H2O (R08517, EC 1.14.14.32). Catalysed by steroid 17alpha-monooxygenase / 17alpha-hydroxyprogesterone deacetylase: CYP17A1.
Step 3: Dehydroepiandrosterone <=> Androstenedione. Dehydroepiandrosterone + NAD+ <=> Androstenedione + NADH + H+ (R01837, EC 1.1.1.145, 5.3.3.1). Catalysed by 3beta-hydroxy-Delta5-steroid dehydrogenase / steroid Delta-isomerase: 100012668.
Step 4: Androstenedione <=> 19-Hydroxyandrost-4-ene-3,17-dione. Androstenedione + [Reduced NADPH---hemoprotein reductase] + Oxygen <=> 19-Hydroxyandrost-4-ene-3,17-dione + [Oxidized NADPH---hemoprotein reductase] + H2O (R01840, EC 1.14.14.14). Catalysed by aromatase: CYP19A1 (100031295).
Step 5: 19-Hydroxyandrost-4-ene-3,17-dione <=> 19-Oxoandrost-4-ene-3,17-dione. 19-Hydroxyandrost-4-ene-3,17-dione + [Reduced NADPH---hemoprotein reductase] + Oxygen <=> 19-Oxoandrost-4-ene-3,17-dione + [Oxidized NADPH---hemoprotein reductase] + 2 H2O (R04759, EC 1.14.14.14). Catalysed by aromatase: CYP19A1.
Step 6: 19-Oxoandrost-4-ene-3,17-dione <=> Estrone. 19-Oxoandrost-4-ene-3,17-dione + Oxygen + [Reduced NADPH---hemoprotein reductase] <=> Estrone + Formate + [Oxidized NADPH---hemoprotein reductase] + H2O (R02351, EC 1.14.14.14). Catalysed by aromatase: CYP19A1.

## Pyrimidine degradation, uracil => beta-alanine, thymine => 3-aminoisobutanoate (module M00046, complete in this genome)
Step 1: Uracil <=> 5,6-Dihydrouracil. 5,6-Dihydrouracil + NADP+ <=> Uracil + NADPH + H+ (R00978, EC 1.3.1.2). Catalysed by dihydropyrimidine dehydrogenase (NADP+): DPYD (100032923).
Step 2: 5,6-Dihydrouracil <=> 3-Ureidopropionate. 5,6-Dihydrouracil + H2O <=> 3-Ureidopropionate (R02269, EC 3.5.2.2). Catalysed by dihydropyrimidinase: DPYS (100031051).
Step 3: 3-Ureidopropionate <=> beta-Alanine. 3-Ureidopropionate + H2O <=> beta-Alanine + CO2 + Ammonia (R00905, EC 3.5.1.6). Catalysed by beta-ureidopropionase: UPB1 (100013001).
Step 4: New starting compound: Thymine <=> (R)-5,6-Dihydrothymine. (R)-5,6-Dihydrothymine + NADP+ <=> Thymine + NADPH + H+ (R01415, EC 1.3.1.2). Catalysed by dihydropyrimidine dehydrogenase (NADP+): DPYD.
Step 5: (R)-5,6-Dihydrothymine <=> (R)-3-Ureidoisobutyrate. (R)-5,6-Dihydrothymine + H2O <=> (R)-3-Ureidoisobutyrate (R03055, EC 3.5.2.2). Catalysed by dihydropyrimidinase: DPYS.
Step 6: (R)-3-Ureidoisobutyrate <=> (R)-3-Amino-2-methylpropanoate. (R)-3-Ureidoisobutyrate + H2O <=> (R)-3-Amino-2-methylpropanoate + CO2 + Ammonia (R04666, EC 3.5.1.6). Catalysed by beta-ureidopropionase: UPB1.

## Tyrosine degradation, tyrosine => homogentisate (module M00044, complete in this genome)
Step 1: L-Tyrosine <=> 3-(4-Hydroxyphenyl)pyruvate. L-Tyrosine + 2-Oxoglutarate <=> 3-(4-Hydroxyphenyl)pyruvate + L-Glutamate (R00734, EC 2.6.1.1, 2.6.1.5). Catalysed by tyrosine aminotransferase: TAT; aspartate aminotransferase, cytoplasmic: GOT1 (100020894), GOT1L1 (100032942); aspartate aminotransferase, mitochondrial: GOT2 (100024896). Alternatively: L-Tyrosine + H2O + Oxygen <=> 3-(4-Hydroxyphenyl)pyruvate + Ammonia + Hydrogen peroxide (R00729, EC 1.4.3.2). Catalysed by L-amino-acid oxidase: 100010068, 100032718, IL4I1 (103099142).
Step 2: 3-(4-Hydroxyphenyl)pyruvate <=> Homogentisate. 3-(4-Hydroxyphenyl)pyruvate + Oxygen <=> Homogentisate + CO2 (R02521, EC 1.13.11.27). Catalysed by 4-hydroxyphenylpyruvate dioxygenase: HPD (100021685).
Step 3: Homogentisate <=> 4-Maleylacetoacetate. Homogentisate + Oxygen <=> 4-Maleylacetoacetate (R02519, EC 1.13.11.5). Catalysed by homogentisate 1,2-dioxygenase: HGD (100017306).
Step 4: 4-Maleylacetoacetate <=> 4-Fumarylacetoacetate (R03181, EC 5.2.1.2). Catalysed by maleylacetoacetate isomerase: GSTZ1 (100017470).
Step 5: 4-Fumarylacetoacetate <=> Acetoacetate + Fumarate. Acetoacetate + Fumarate <=> 4-Fumarylacetoacetate + H2O (R01364, EC 3.7.1.2). Catalysed by fumarylacetoacetase: FAH (100013682).

## Citrate cycle, second carbon oxidation, 2-oxoglutarate => oxaloacetate (module M00011, complete in this genome)
Step 1: 2-Oxoglutarate + Enzyme N6-(lipoyl)lysine => [Dihydrolipoyllysine-residue succinyltransferase] S-succinyldihydrolipoyllysine. 2-Oxoglutarate + Thiamin diphosphate <=> 3-Carboxy-1-hydroxypropyl-ThPP + CO2 (R00621, EC 1.2.4.2). Catalysed by 2-oxoglutarate dehydrogenase E1 component: OGDHL (100014951), OGDH (100617256). Then: 3-Carboxy-1-hydroxypropyl-ThPP + Enzyme N6-(lipoyl)lysine <=> [Dihydrolipoyllysine-residue succinyltransferase] S-succinyldihydrolipoyllysine + Thiamin diphosphate (R03316, EC 1.2.4.2). Catalysed by 2-oxoglutarate dehydrogenase E1 component: OGDHL, OGDH. Alternatively: 2-Oxoglutarate + Enzyme N6-(lipoyl)lysine <=> [Dihydrolipoyllysine-residue succinyltransferase] S-succinyldihydrolipoyllysine + CO2 (R01700, EC 1.2.4.2). Catalysed by 2-oxoglutarate dehydrogenase E1 component: OGDHL, OGDH.
Step 2: [Dihydrolipoyllysine-residue succinyltransferase] S-succinyldihydrolipoyllysine => Succinyl-CoA + Enzyme N6-(dihydrolipoyl)lysine. Succinyl-CoA + Enzyme N6-(dihydrolipoyl)lysine <=> CoA + [Dihydrolipoyllysine-residue succinyltransferase] S-succinyldihydrolipoyllysine (R02570, EC 2.3.1.61). Catalysed by 2-oxoglutarate dehydrogenase E2 component (dihydrolipoamide succinyltransferase): DLST.
Step 3: Enzyme N6-(dihydrolipoyl)lysine <=> Enzyme N6-(lipoyl)lysine. Reaction R07618 (DLD), as in step 7 of module M00032.
Step 4: Succinyl-CoA <=> Succinate. GTP + Succinate + CoA <=> GDP + Orthophosphate + Succinyl-CoA (R00432, EC 6.2.1.4). Catalysed by succinyl-CoA synthetase alpha subunit: SUCLG1 (100030644); succinyl-CoA synthetase beta subunit: SUCLG2 (100019343), SUCLA2 (100029052). Alternatively: ITP + Succinate + CoA <=> IDP + Orthophosphate + Succinyl-CoA (R00727, EC 6.2.1.4). Catalysed by succinyl-CoA synthetase alpha subunit: SUCLG1; succinyl-CoA synthetase beta subunit: SUCLG2, SUCLA2.
Step 5: Succinate <=> Fumarate. Quinone + Succinate <=> Hydroquinone + Fumarate (R02164, EC 1.3.5.1). Catalysed by succinate dehydrogenase (ubiquinone) flavoprotein subunit: SDHA (751085); succinate dehydrogenase (ubiquinone) iron-sulfur subunit: SDHB (751078); succinate dehydrogenase (ubiquinone) cytochrome b560 subunit: SDHC (100032780); succinate dehydrogenase (ubiquinone) membrane anchor subunit: SDHD (100032261).
Step 6: Fumarate <=> (S)-Malate. (S)-Malate <=> Fumarate + H2O (R01082, EC 4.2.1.2). Catalysed by fumarate hydratase, class II: FH (100027739).
Step 7: (S)-Malate <=> Oxaloacetate. (S)-Malate + NAD+ <=> Oxaloacetate + NADH + H+ (R00342, EC 1.1.1.37). Catalysed by malate dehydrogenase: MDH1 (100031872); malate dehydrogenase: MDH2 (100018146).

## Tetrahydrobiopterin biosynthesis, GTP => BH4 (module M00842, complete in this genome)
Step 1: GTP <=> Formamidopyrimidine nucleoside triphosphate. GTP + H2O <=> Formamidopyrimidine nucleoside triphosphate (R00428, EC 3.5.4.16). Catalysed by GTP cyclohydrolase IA: GCH1 (100029138).
Step 2: Formamidopyrimidine nucleoside triphosphate <=> 2,5-Diaminopyrimidine nucleoside triphosphate. Formamidopyrimidine nucleoside triphosphate + H2O <=> 2,5-Diaminopyrimidine nucleoside triphosphate + Formate (R05046, EC 3.5.4.16). Catalysed by GTP cyclohydrolase IA: GCH1.
Step 3: 2,5-Diaminopyrimidine nucleoside triphosphate <=> 2,5-Diamino-6-(5'-triphosphoryl-3',4'-trihydroxy-2'-oxopentyl)-amino-4-oxopyrimidine (R05048, EC 3.5.4.16). Catalysed by GTP cyclohydrolase IA: GCH1.
Step 4: 2,5-Diamino-6-(5'-triphosphoryl-3',4'-trihydroxy-2'-oxopentyl)-amino-4-oxopyrimidine <=> 7,8-Dihydroneopterin 3'-triphosphate. 7,8-Dihydroneopterin 3'-triphosphate + H2O <=> 2,5-Diamino-6-(5'-triphosphoryl-3',4'-trihydroxy-2'-oxopentyl)-amino-4-oxopyrimidine (R04639, EC 3.5.4.16). Catalysed by GTP cyclohydrolase IA: GCH1.
Step 5: 7,8-Dihydroneopterin 3'-triphosphate <=> 6-Pyruvoyltetrahydropterin. 7,8-Dihydroneopterin 3'-triphosphate <=> 6-Pyruvoyltetrahydropterin + Triphosphate (R04286, EC 4.2.3.12). Catalysed by 6-pyruvoyltetrahydropterin/6-carboxytetrahydropterin synthase: PTS (100032241).
Step 6: 6-Pyruvoyltetrahydropterin <=> Tetrahydrobiopterin. Tetrahydrobiopterin + 2 NADP+ <=> 6-Pyruvoyltetrahydropterin + 2 NADPH + 2 H+ (R08208, EC 1.1.1.153). Catalysed by sepiapterin reductase: 100010091, 100010137.

## Pyrimidine deoxyribonucleotide biosynthesis, UDP => dTTP (module M00938, complete in this genome)
Step 1: UDP <=> dUDP. Reaction R02018 (RRM1, RRM2B, RRM2), as in step 7 of module M00053.
Step 2: dUDP <=> dUTP. Reaction R02331 (NME6, NME3, NME2, NME1, NME7, NME4, AK9), as in step 8 of module M00053.
Step 3: dUTP <=> dUMP. dUTP + H2O <=> dUMP + Diphosphate (R02100, EC 3.6.1.23). Catalysed by dUTP diphosphatase: DUT (100025751).
Step 4: dUMP <=> dTMP. dUMP + 5,10-Methylenetetrahydrofolate <=> Dihydrofolate + dTMP (R02101, EC 2.1.1.45). Catalysed by thymidylate synthase: TYMS (100013725).
Step 5: dTMP <=> dTDP. ATP + dTMP <=> ADP + dTDP (R02094, EC 2.7.4.9). Catalysed by dTMP kinase: DTYMK (100010152).
Step 6: dTDP <=> dTTP. ATP + dTDP <=> ADP + dTTP (R02093, EC 2.7.4.6). Catalysed by nucleoside-diphosphate kinase: NME6, NME3, NME2, NME1, NME7, NME4; adenylate/nucleoside-diphosphate kinase: AK9.

## CMP-Neu5Ac/Neu5Gc biosynthesis, animals, UDP-GlcNAc => CMP-Neu5Ac => CMP-Neu5Gc (module M00955, complete in this genome)
Step 1: UDP-N-acetyl-alpha-D-glucosamine <=> N-Acetyl-D-mannosamine. UDP-N-acetyl-alpha-D-glucosamine + H2O <=> N-Acetyl-D-mannosamine + UDP (R00414, EC 3.2.1.183). Catalysed by bifunctional UDP-N-acetylglucosamine 2-epimerase / N-acetylmannosamine kinase: GNE (100017383).
Step 2: N-Acetyl-D-mannosamine <=> N-Acetyl-D-mannosamine 6-phosphate. ATP + N-Acetyl-D-mannosamine <=> ADP + N-Acetyl-D-mannosamine 6-phosphate (R02705, EC 2.7.1.60). Catalysed by bifunctional UDP-N-acetylglucosamine 2-epimerase / N-acetylmannosamine kinase: GNE.
Step 3: N-Acetyl-D-mannosamine 6-phosphate <=> N-Acetylneuraminate 9-phosphate. N-Acetylneuraminate 9-phosphate + Orthophosphate <=> N-Acetyl-D-mannosamine 6-phosphate + Phosphoenolpyruvate + H2O (R04435, EC 2.5.1.56, 2.5.1.57). Catalysed by sialic acid synthase: NANS (100014569).
Step 4: N-Acetylneuraminate 9-phosphate <=> N-Acetylneuraminate. N-Acetylneuraminate 9-phosphate + H2O <=> N-Acetylneuraminate + Orthophosphate (R01805, EC 3.1.3.29). Catalysed by N-acylneuraminate-9-phosphatase: NANP (100033221).
Step 5: N-Acetylneuraminate <=> CMP-N-acetylneuraminate. CTP + N-Acetylneuraminate <=> Diphosphate + CMP-N-acetylneuraminate (R01117, EC 2.7.7.43). Catalysed by N-acylneuraminate/3-deoxy-D-glycero-D-galacto-nononate cytidylyltransferase: CMAS (100010366).
Step 6: CMP-N-acetylneuraminate <=> CMP-N-glycoloylneuraminate. CMP-N-acetylneuraminate + 2 Ferrocytochrome b5 + Oxygen + 2 H+ <=> CMP-N-glycoloylneuraminate + 2 Ferricytochrome b5 + H2O (R01115, EC 1.14.18.2). Catalysed by CMP-N-acetylneuraminate monooxygenase: 100024047.

## C19-Steroid hormone biosynthesis, pregnenolone => testosterone => dihydrotestosterone (module M00976, complete in this genome)
Step 1: Pregnenolone <=> 17alpha-Hydroxypregnenolone. Reaction R03783 (CYP17A1), as in step 1 of module M00110.
Step 2: 17alpha-Hydroxypregnenolone <=> Dehydroepiandrosterone. Reaction R08517 (CYP17A1), as in step 2 of module M00110.
Step 3: Dehydroepiandrosterone <=> Androstenedione. Reaction R01837 (100012668), as in step 3 of module M00110.
Step 4: Androstenedione <=> Testosterone. Testosterone + NAD+ <=> Androstenedione + NADH + H+ (R01836, EC 1.1.1.239). Catalysed by 17beta-estradiol 17-dehydrogenase / 3alpha(17beta)-hydroxysteroid dehydrogenase (NAD+): HSD17B2 (100031815); 17beta-estradiol 17-dehydrogenase / 3alpha(17beta)-hydroxysteroid dehydrogenase (NAD+) / 3-oxoacyl-[acyl-carrier protein] reductase alpha subunit: HSD17B8 (100025234). Alternatively: Testosterone + NADP+ <=> Androstenedione + NADPH + H+ (R01838, EC 1.1.1.64). Catalysed by testosterone 17beta-dehydrogenase (NADP+): HSD17B3 (100014335).
Step 5: Testosterone <=> Dihydrotestosterone. Dihydrotestosterone + NADP+ <=> Testosterone + NADPH + H+ (R02497, EC 1.3.1.22). Catalysed by 3-oxo-5-alpha-steroid 4-dehydrogenase 1: SRD5A1 (100018123); 3-oxo-5-alpha-steroid 4-dehydrogenase 2: SRD5A2 (100031489); 3-oxo-5-alpha-steroid 4-dehydrogenase 3 / polyprenol reductase: SRD5A3 (100017228).

## Urea cycle (module M00029, complete in this genome)
Step 1: Ammonia <=> Carbamoyl phosphate. 2 ATP + Ammonia + CO2 + H2O <=> 2 ADP + Orthophosphate + Carbamoyl phosphate (R00149, EC 6.3.4.16). Catalysed by carbamoyl-phosphate synthase (ammonia): CPS1 (100015090).
Step 2: Carbamoyl phosphate + L-Ornithine <=> L-Citrulline. Carbamoyl phosphate + L-Ornithine <=> Orthophosphate + L-Citrulline (R01398, EC 2.1.3.3). Catalysed by ornithine carbamoyltransferase: OTC (100029215).
Step 3: L-Citrulline + L-Aspartate <=> N-(L-Arginino)succinate. ATP + L-Citrulline + L-Aspartate <=> AMP + Diphosphate + N-(L-Arginino)succinate (R01954, EC 6.3.4.5). Catalysed by argininosuccinate synthase: ASS1 (100013289).
Step 4: N-(L-Arginino)succinate <=> L-Arginine + Fumarate. N-(L-Arginino)succinate <=> Fumarate + L-Arginine (R01086, EC 4.3.2.1). Catalysed by argininosuccinate lyase: ASL (100010118).
Step 5: L-Arginine <=> L-Ornithine + Urea. L-Arginine + H2O <=> L-Ornithine + Urea (R00551, EC 3.5.3.1). Catalysed by arginase: ARG2 (100023225), ARG1 (100031015).

## Guanine ribonucleotide biosynthesis, IMP => GDP,GTP (module M00050, complete in this genome)
Step 1: IMP <=> Xanthosine 5'-phosphate. IMP + NAD+ + H2O <=> Xanthosine 5'-phosphate + NADH + H+ (R01130, EC 1.1.1.205). Catalysed by IMP dehydrogenase: IMPDH1 (100019123), IMPDH2 (100020776).
Step 2: Xanthosine 5'-phosphate <=> GMP. ATP + Xanthosine 5'-phosphate + Ammonia <=> AMP + Diphosphate + GMP (R01230, EC 6.3.5.2). Catalysed by GMP synthase (glutamine-hydrolysing): GMPS (100019487). Alternatively: ATP + Xanthosine 5'-phosphate + L-Glutamine + H2O <=> AMP + Diphosphate + GMP + L-Glutamate (R01231, EC 6.3.5.2). Catalysed by GMP synthase (glutamine-hydrolysing): GMPS.
Step 3: GMP <=> GDP. ATP + GMP <=> ADP + GDP (R00332, EC 2.7.4.8). Catalysed by guanylate kinase: GUK1 (100026017).
Step 4: GDP <=> GTP. ATP + GDP <=> ADP + GTP (R00330, EC 2.7.4.6). Catalysed by nucleoside-diphosphate kinase: NME6, NME3, NME2, NME1, NME7, NME4; adenylate/nucleoside-diphosphate kinase: AK9.

## Pyrimidine ribonucleotide biosynthesis, UMP => UDP/UTP,CDP/CTP (module M00052, complete in this genome)
Step 1: UMP <=> UDP. ATP + UMP <=> ADP + UDP (R00158, EC 2.7.4.14). Catalysed by UMP-CMP kinase: CMPK1 (100023236); UMP-CMP kinase 2, mitochondrial: CMPK2 (100032226).
